acrylate degradation in an organism or community that the file does not name
Subsystem of DP (cumbof/muODE), a genome-scale metabolic model of an organism or community that the file does not name. It holds 3 reactions and 1 gene.

1. 3-Oxopropanoate:NAD+ oxidoreductase (decarboxylating, CoA-acetylating) (rxn00501_c0), EC 1.2.1.18
   NAD + CoA + 3-Oxopropanoate -> CO2 + NADH + Acetyl-CoA  (cytosol)
   Genes: DS996359_1_158

2. 3-Oxopropanoate:NADP+ oxidoreductase (decarboxylating, CoA-acetylating) (rxn00502_c0), EC 1.2.1.18
   NADP + CoA + 3-Oxopropanoate -> CO2 + NADPH + Acetyl-CoA  (cytosol)
   Genes: DS996359_1_158

3. 3-oxopropanoate:NADP+ oxidoreductase (CoA-malonylating) (rxn00532_c0), EC 1.2.1.18
   NADP + CoA + 3-Oxopropanoate <-> H+ + NADPH + Malonyl-CoA  (cytosol)
   Genes: DS996359_1_158